One subsystem of AGORA2 Lactobacillus salivarius CECT 5713, a genome-scale metabolic model of Lactobacillus salivarius CECT 5713, version 2.01: 20 reactions and 25 genes.
Reactions are grouped by the subsystem they have in other AGORA2 strains.

- O-Acetyl-L-serine + Reduced thioredoxin + thiosulfate(2-) <=> Acetate + L-cysteine + H+ + Sulfite + Oxidized thioredoxin in the cytoplasm. cysteine synthase (Thiosulfate) (EC 2.5.1.47), encoded by HN6_RS09115 or WP_003701454.1.
- L-cysteine + H2O => Hydrogen sulfide + Ammonium + Pyruvate in the cytoplasm. Cysteine Desulfhydrase (EC 4.4.1.1), encoded by HN6_RS00145 or WP_003701456.1.
- O-Acetyl-L-serine + Hydrogen sulfide => Acetate + L-cysteine + H+ in the cytoplasm. cysteine synthase (EC 2.5.1.47), encoded by HN6_RS09115 or WP_003701454.1.
- L-Methionine Sulfoxide + Reduced thioredoxin <=> H2O + L-methionine + Oxidized thioredoxin in the cytoplasm. L-methionine-S-oxide reductase, reversible (EC 1.8.4.13, 1.8.4.14), encoded by HN6_RS03810.
- ATP + H2O + L-methionine => S-Adenosyl-L-methionine + phosphate + Diphosphate in the cytoplasm. Methionine Adenosyltransferase (EC 2.5.1.6), encoded by HN6_RS02515.
- 5 Methyltetrahydropteroyltri L glutamate + S-Adenosyl-L-homocysteine + H+ <=> S-Adenosyl-L-methionine + Tetrahydropteroyltri L glutamate in the cytoplasm. Methyltransferase (EC 2.1.1.-), encoded by WP_014568073.1.
- 3 S-Adenosyl-L-methionine <=> 3 5-Methylthioadenosine + 4 H+ + Nicotianamine in the cytoplasm. S-adenosyl-L-methionine:S-adenosyl-L-methionine 3-amino-3-carboxypropyltransferase, encoded by WP_003701454.1 or HN6_RS09115.
- S-Adenosyl-L-methionine + L-homocysteine => S-Adenosyl-L-homocysteine + H+ + L-methionine in the cytoplasm. homocysteine S-methyltransferase (EC 2.1.1.10), encoded by HN6_RS08985 or WP_041822965.1.
- S-Adenosyl-L-homocysteine + H2O <=> Adenosine + L-homocysteine in the cytoplasm. Adenosylhomocysteinase (EC 3.3.1.1), encoded by HN6_RS05170 or WP_014568719.1.
- L-homocysteine + L-serine => L-cystathionine + H2O in the cytoplasm. Cystathionine Beta-Synthase (EC 4.2.1.22), encoded by HN6_RS00140 or HN6_RS00140.
- L-cystathionine + H2O => 2-Oxobutanoate + L-cysteine + Ammonium in the cytoplasm. Cystathionine G-Lyase (EC 4.4.1.1), encoded by HN6_RS00145.
- L-cystathionine + H2O => L-homocysteine + Ammonium + Pyruvate in the cytoplasm. cystathionine b-lyase (EC 4.4.1.8), encoded by WP_003701456.1.
- L-homocysteine + S-Methyl-L-methionine => H+ + 2 L-methionine in the cytoplasm. Homocysteine Methyltransferase (EC 2.1.1.10), encoded by WP_041822965.1 or HN6_RS08985.
- 5 Methyltetrahydropteroyltri L glutamate + L-homocysteine => L-methionine + Tetrahydropteroyltri L glutamate in the cytoplasm. 5 methyltetrahydropteroyltriglutamate homocysteine S methyltransferase (EC 2.1.1.14), encoded by WP_014568073.1.
- S-Adenosyl-L-homocysteine + H2O <=> Adenine + S-Ribosyl-L-homocysteine in the cytoplasm. S-adenosylhomocysteine nucleosidase reversible (EC 3.2.2.9), encoded by HN6_RS04645 and HN6_RS04645.
- S-Ribosyl-L-homocysteine => 4,5-dihydroxy-2,3-pentanedione + L-homocysteine in the cytoplasm. S-ribosylhomocysteine cleavage enzyme (EC 4.4.1.21), encoded by PTA89_RS06015 or HN6_RS06230.
- L-homoserine + Succinyl-CoA => CoA + O-Succinyl-L-homoserine in the cytoplasm. homoserine O-succinyltransferase (EC 2.3.1.46), encoded by WP_014568849.1 or HN6_RS09110.
- 3-Mercaptolactate + NAD+ <=> H+ + 3-mercaptopyruvate + NADH in the cytoplasm. 3-Mercaptolactate:NAD+ Oxidoreductase (EC 1.1.1.27), encoded by WP_014568662.1 or HN6_RS03595 or HN6_RS08505 or HN6_RS07250 or WP_011476460.1.
- 2-keto-4-methylthiobutyrate + L-glutamate => 2-Oxoglutarate + L-methionine in the cytoplasm. 2-keto-4-methylthiobutyrate transamination (EC 2.6.1.5, 2.6.1.57), encoded by HN6_RS10785.
- L-serine => Ammonium + Pyruvate in the cytoplasm. L-Serine Ammonia-Lyase Ec:4.3.1.17, encoded by HN6_RS10810 and HN6_RS10805.

Subsystem: Methionine and cysteine metabolism